# Two-component system - Xylella fastidiosa subsp. fastidiosa GB514
KEGG pathway xff02020
Organism: Xylella fastidiosa subsp. fastidiosa GB514 (Prokaryotes > Bacteria > other Gammaproteobacteria > Xylella)
Derived from the reference map by orthology, which does not show that the pathway is active here.
Class: Environmental Information Processing > Signal transduction

Interactions and regulation (reference wiring, genes placed by orthology):
Key: -> activation, -| inhibition, => induced expression, =| repressed expression, --- binding, -+- dissociation, ..> indirect effect, -/- lost interaction, ... state change.
Orthophosphate is linked to XFLM_04340 [phoR] (relation type not given)
XFLM_04340 [phoR] -> XFLM_04345 [phoB] (phosphorylation)
XFLM_04345 [phoB] => XFLM_01780 [ALP]
Magnesium cation is linked to XFLM_02680 [phoQ] (relation type not given)
XFLM_02680 [phoQ] -> XFLM_02685 [phoP] (phosphorylation)
Polymyxin B is linked to XFLM_02680 [phoQ] (relation type not given)
XFLM_06690 [tctE] -> XFLM_06685 [tctD] (phosphorylation)
XFLM_11560 [algZ] -> XFLM_11555 [algR] (phosphorylation)

Genes:
XFLM_04340: histidine kinase [K07636; EC 2.7.13.3]
XFLM_04345: two component transcriptional regulator [K07657]
XFLM_01780: alkaline phosphatase [K01077; EC 3.1.3.1]
XFLM_00030: ABC transporter phosphate binding protein [K02040]
XFLM_02680: integral membrane sensor signal transduction histidine kinase [K07637; EC 2.7.13.3]
XFLM_02685: two component transcriptional regulator [K07660]
XFLM_00510: protease Do [K04771; EC 3.4.21.107]
XFLM_06475: protease Do [K04771; EC 3.4.21.107]
XFLM_01165: RND family efflux transporter MFP subunit [K07799]
XFLM_01170: acriflavin resistance protein [K07788]
XFLM_01175: acriflavin resistance protein [K07789]
XFLM_06690: integral membrane sensor signal transduction histidine kinase [K07649; EC 2.7.13.3]
XFLM_06685: two component transcriptional regulator [K07774]
XFLM_08510: putative cytochrome oxidase assembly protein [K02259; EC 1.17.99.9]
dnaA (XFLM_05220): chromosomal replication initiation protein [K02313]
XFLM_11490: hypothetical protein [K14205; EC 2.3.2.3]
XFLM_03420: peptidase M15B and M15C DD-carboxypeptidase VanY/endolysin [K07260; EC 3.4.17.14]
XFLM_11560: two-component system, sensor protein [K08082; EC 2.7.13.3]
XFLM_11555: LytTR family two component transcriptional regulator [K08083]
XFLM_00925: sodium ABC transporter ATP-binding protein [K09697; EC 7.2.2.4]
XFLM_00920: ABC transporter sodium permease [K09696]
XFLM_04425: two component LuxR family transcriptional regulator [K07689]
XFLM_05750: carbon storage regulator [K03563]
XFLM_11580: beta-lactamase [K01467; EC 3.5.2.6]
